Glycine, serine and threonine metabolism in an organism or community that the file does not name
Subsystem of mit1002_rast_omegga.mdl.all_sequential_gf_bio1 (wosnat/alteromonas_curation_feb2025), a genome-scale metabolic model of an organism or community that the file does not name. It holds 15 reactions and 12 genes.
The model file names no subsystems; reactions are grouped by the subsystem or pathway that their identifiers have in BiGG, VMH, KEGG or MetaCyc, so a group may be only a fragment of its pathway.

1. ATP:L-aspartate 4-phosphotransferase (rxn00337_c0), EC 2.7.2.4
   ATP + L-Aspartate <=> ADP + 4-Phospho-L-aspartate  (cytosol)
   Genes: 756_gene

2. L-Aspartate-4-semialdehyde:NADP+ oxidoreductase (phosphorylating) (rxn01643_c0), EC 1.2.1.11
   NADPH + H+ + 4-Phospho-L-aspartate => NADP + Phosphate + L-Aspartate4-semialdehyde  (cytosol)

3. Aminoacetone:oxygen oxidoreductase(deaminating)(flavin-containing) (rxn01833_c0), EC 1.4.3.4, 1.4.3.21
   H2O + O2 + Aminoacetone => NH3 + H2O2 + 2-Oxopropanal  (cytosol)
   Genes: 2596_gene

4. L-Threonine:NAD+ oxidoreductase (rxn01068_c0), EC 1.1.1.103
   NAD + L-Threonine <=> NADH + H+ + L-2-Amino-acetoacetate  (cytosol)
   Genes: 60_gene

5. choline dehydrogenase (rxn10770_c0), EC 1.1.1.1
   NAD + Choline <=> NADH + H+ + Betaine aldehyde  (cytosol)
   Genes: 2808_gene or (1394_gene and 616_gene)

6. p-cumic alcohol:NAD+ oxidoreductase (rxn01867_c0), EC 1.2.1.8
   H2O + NAD + Betaine aldehyde => NADH + 2 H+ + BET  (cytosol)
   Genes: 2807_gene

7. p-Cumic alcohol:NADP+ oxidoreductase (rxn01868_c0), EC 1.2.1.8
   H2O + NADP + Betaine aldehyde => NADPH + 2 H+ + BET  (cytosol)
   Genes: 2807_gene

8. Acetyl-CoA:glycine C-acetyltransferase (rxn00274_c0), EC 2.3.1.29
   Acetyl-CoA + Glycine => CoA + L-2-Amino-acetoacetate  (cytosol)
   Genes: 59_gene

9. 5,10-Methylenetetrahydrofolate:glycine hydroxymethyltransferase (rxn00692_c0), EC 2.1.2.1
   H2O + Glycine + 5-10-Methylenetetrahydrofolate <=> L-Serine + Tetrahydrofolate  (cytosol)

10. L-serine ammonia-lyase (rxn00165_c0), EC 4.3.1.17, 4.3.1.19
   L-Serine => NH3 + Pyruvate  (cytosol)
   Genes: 3333_gene

11. L-Serine:pyruvate aminotransferase (rxn00422_c0), EC 2.6.1.51
   Pyruvate + L-Serine <=> L-Alanine + Hydroxypyruvate  (cytosol)
   Genes: 1940_gene

12. L-serine hydro-lyase [adding 1-C-(indol-3-yl)glycerol 3-phosphate; L-tryptophan and glyceraldehyde-3-phosphate-forming] (rxn01964_c0), EC 4.2.1.20
   L-Serine + Indoleglycerol phosphate => H2O + L-Tryptophan + Glyceraldehyde3-phosphate  (cytosol)

13. Succinyl-CoA:glycine C-succinyl-transferase(decarboxylating) (rxn00599_c0), EC 2.3.1.37
   Glycine + H+ + Succinyl-CoA => CoA + CO2 + 5-Aminolevulinate  (cytosol)

14. ATP:(R)-glycerate 3-phosphotransferase (rxn01102_c0), EC 2.7.1.31
   ATP + Glycerate => ADP + H+ + 3-Phosphoglycerate  (cytosol)

15. 3-Phospho-D-glycerate:NAD+ 2-oxidoreductase (rxn01101_c0), EC 1.1.1.95
   NAD + 3-Phosphoglycerate <=> NADH + H+ + 3-Phosphonooxypyruvate  (cytosol)
   Genes: 3054_gene and 2890_gene